Glyoxylate and dicarboxylate metabolism - Neisseria meningitidis 053442 (serogroup C)
KEGG pathway nmn00630
Organism: Neisseria meningitidis 053442 (serogroup C) (Prokaryotes > Bacteria > Betaproteobacteria > Neisseria)
Genes are placed on KEGG's reference pathway by orthology. The organism may not use every step.
Class: Metabolism > Carbohydrate metabolism

## Reactions
* 2-Phosphoglycolate => Glycolate. 2-Phosphoglycolate + H2O <=> Glycolate + Orthophosphate (R01334, EC 3.1.3.18). Catalysed by phosphoglycolate phosphatase: NMCC_0392, NMCC_1390.
* Hydrogen peroxide => Oxygen. 2 Hydrogen peroxide <=> Oxygen + 2 H2O (R00009, EC 1.11.1.6). Catalysed by catalase: katA (NMCC_1929).
* Glycine => L-Serine. 5,10-Methylenetetrahydrofolate + Glycine + H2O <=> Tetrahydrofolate + L-Serine (R00945, EC 2.1.2.1). Catalysed by glycine hydroxymethyltransferase: glyA (NMCC_0971).
* Hydroxypyruvate => D-Glycerate. D-Glycerate + NAD+ <=> Hydroxypyruvate + NADH + H+ (R01388, EC 1.1.1.29). Catalysed by glycerate dehydrogenase: hprA (NMCC_0030).
* Glycine => Ammonia. Glycine + Tetrahydrofolate + NAD+ <=> 5,10-Methylenetetrahydrofolate + Ammonia + CO2 + NADH + H+ (R01221, EC 1.4.1.27). Catalysed by glycine cleavage system P protein (glycine dehydrogenase): gcvP (NMCC_1587); dihydrolipoyl dehydrogenase: lpdA2 (NMCC_0890), lpdA3 (NMCC_0900), lpdA (NMCC_1256); glycine cleavage system T protein (aminomethyltransferase): gcvT (NMCC_0520); glycine cleavage system H protein: gcvH (NMCC_0521).
* Acetyl-CoA + Oxaloacetate <=> Citrate. Citrate + CoA <=> Acetyl-CoA + H2O + Oxaloacetate (R00351, EC 2.3.3.1, 2.3.3.5). Catalysed by citrate synthase: gltA (NMCC_0897); 2-methylcitrate synthase: prpC (NMCC_1714).
* Citrate <=> cis-Aconitate. Citrate <=> cis-Aconitate + H2O (R01325, EC 4.2.1.3). Catalysed by aconitate hydratase 2 / 2-methylisocitrate dehydratase: acnB (NMCC_1475).
* cis-Aconitate <=> Isocitrate. Isocitrate <=> cis-Aconitate + H2O (R01900, EC 4.2.1.3). Catalysed by aconitate hydratase 2 / 2-methylisocitrate dehydratase: acnB.
* Glycolaldehyde <=> Glycolate. Glycolaldehyde + NAD+ + H2O <=> Glycolate + NADH + H+ (R01333, EC 1.2.1.21). Catalysed by lactaldehyde dehydrogenase / glycolaldehyde dehydrogenase: aldA (NMCC_0245).
* Glycolate <=> Glyoxylate. Glycolate + NAD+ <=> Glyoxylate + NADH + H+ (R00717, EC 1.1.1.29). Catalysed by glycerate dehydrogenase: hprA.
* L-Glutamate => L-Glutamine. ATP + L-Glutamate + Ammonia <=> ADP + Orthophosphate + L-Glutamine (R00253, EC 6.3.1.2). Catalysed by glutamine synthetase: glnA (NMCC_1782).
* D-Glycerate => 2-Phospho-D-glycerate. D-Glycerate + ATP <=> 2-Phospho-D-glycerate + ADP (R08572, EC 2.7.1.165). Catalysed by glycerate 2-kinase: NMCC_1178.
* 4-Hydroxy-2-oxoglutarate <=> Pyruvate + Glyoxylate (R00470, EC 4.1.3.42). Catalysed by 2-dehydro-3-deoxyphosphogluconate aldolase / (4S)-4-hydroxy-2-oxoglutarate aldolase: eda (NMCC_1309).

## Modules complete in this genome
* Glycine cleavage system (M00621)
